Cardiolipin Biosynthesis CL(i-12:0/a-17:0/a-17:0/i-24:0) (SMP0050162, PW051070)

Organism: Homo sapiens
Category: Disease

Summary
Cardiolipin (CL) is an important component of the inner mitochondrial membrane where it constitutes about 20% of the total lipid composition. It is essential for the optimal function of numerous enzymes that are involved in mitochondrial energy metabolism. (Wikipedia) Cardiolipin biosynthesis occurs mainly in the mitochondria, but there also exists an alternative synthesis route for CDP-diacylglycerol that takes place in the endoplasmic reticulum. This second route may supplement this pathway. All membrane-localized enzymes are coloured dark green in the image. First, dihydroxyacetone phosphate (or glycerone phosphate) from glycolysis is used by the cytosolic enzyme glycerol-3-phosphate dehydrogenase [NAD(+)] to synthesize sn-glycerol 3-phosphate. Second, the mitochondrial outer membrane enzyme glycerol-3-phosphate acyltransferase esterifies an acyl-group to the sn-1 position of sn-glycerol 3-phosphate to form 1-acyl-sn-glycerol 3-phosphate (lysophosphatidic acid or LPA). Third, the enzyme 1-acyl-sn-glycerol-3-phosphate acyltransferase converts LPA into phosphatidic acid (PA or 1,2-diacyl-sn-glycerol 3-phosphate) by esterifying an acyl-group to the sn-2 position of the glycerol backbone. PA is then transferred to the inner mitochondrial membrane to continue cardiolipin synthesis. Fourth, magnesium-dependent phosphatidate cytidylyltransferase catalyzes the conversion of PA into CDP-diacylglycerol. Fifth, CDP-diacylglycerol--glycerol-3-phosphate 3-phosphatidyltransferase synthesizes phosphatidylglycerophosphate (PGP). Sixth, phosphatidylglycerophosphatase and protein-tyrosine phosphatase dephosphorylates PGP to form phosphatidylglycerol (PG). Last, cardiolipin synthase catalyzes the synthesis of cardiolipin by transferring a phosphatidyl group from a second CDP-diacylglycerol to PG. It requires a divalent metal cation cofactor. Newly synthesized cardiolipins undergo remodeling, a process carried out by the enzyme tafazzin. A mutated tafazzin gene disrupts this post-synthetic remodeling and causes Barth syndrome (BTHS), an X-linked human disease (PMID: 16973164). BTHS patients seem to lack acyl specificity and consequently, many potential cardiolipin species can exist (PMID: 16226238).

Proteins
Phosphatidate cytidylyltransferase 2 (CDS2, O95674); Cardiolipin synthase (CRLS1, Q9UJA2); CDP-diacylglycerol--glycerol-3-phosphate 3-phosphatidyltransferase, mitochondrial (PGS1, Q32NB8); Glycerol-3-phosphate acyltransferase 1, mitochondrial (GPAM, Q9HCL2); Glycerol-3-phosphate dehydrogenase [NAD(+)], cytoplasmic (GPD1, P21695); Phosphatidylglycerophosphatase and protein-tyrosine phosphatase 1 (PTPMT1, Q8WUK0); 1-acyl-sn-glycerol-3-phosphate acyltransferase epsilon (AGPAT5, Q9NUQ2)

Metabolites
Anteisoheptadecanoyl-CoA; CDP-DG(a-17:0/i-24:0); CDP-DG(i-12:0/a-17:0); CL(i-12:0/a-17:0/a-17:0/i-24:0); Coenzyme A; Cytidine monophosphate; Cytidine triphosphate; Dihydroxyacetone phosphate; Glycerol 3-phosphate; Hydrogen Ion; Isododecanoyl-CoA; LPA(i-12:0/0:0); NAD; NADH; PA(i-12:0/a-17:0); PG(i-12:0/a-17:0); PGP(i-12:0/a-17:0); Phosphate; Pyrophosphate; Water

Reactions
1. NADH + Dihydroxyacetone phosphate + Hydrogen Ion => NAD + Glycerol 3-phosphate; catalysed by Glycerol-3-phosphate dehydrogenase [NAD(+)], cytoplasmic (GPD1)
2. Isododecanoyl-CoA + Glycerol 3-phosphate => Coenzyme A + LPA(i-12:0/0:0); catalysed by Glycerol-3-phosphate acyltransferase 1, mitochondrial (GPAM)
3. LPA(i-12:0/0:0) + Anteisoheptadecanoyl-CoA => Coenzyme A + PA(i-12:0/a-17:0); catalysed by 1-acyl-sn-glycerol-3-phosphate acyltransferase epsilon (AGPAT5)
4. Cytidine triphosphate + PA(i-12:0/a-17:0) => CDP-DG(i-12:0/a-17:0) + Pyrophosphate; catalysed by Phosphatidate cytidylyltransferase 2 (CDS2); EC 2.7.7.41
5. CDP-DG(i-12:0/a-17:0) + Glycerol 3-phosphate => Cytidine monophosphate + PGP(i-12:0/a-17:0); catalysed by CDP-diacylglycerol--glycerol-3-phosphate 3-phosphatidyltransferase, mitochondrial (PGS1); EC 2.7.8.5
6. Water + PGP(i-12:0/a-17:0) => Phosphate + PG(i-12:0/a-17:0); catalysed by Phosphatidylglycerophosphatase and protein-tyrosine phosphatase 1 (PTPMT1)
7. CDP-DG(a-17:0/i-24:0) + PG(i-12:0/a-17:0) => Cytidine monophosphate + CL(i-12:0/a-17:0/a-17:0/i-24:0); catalysed by Cardiolipin synthase (CRLS1)

Linked pathways
Glycolysis via Dihydroxyacetone phosphate

References
PMID 16678169, PMID 21173190, PMID 22409430, PMID 18238778, PMID 16460752, PMID 24549054, PMID 7772607, PMID 14702039, PMID 17974005